P1_D11 (Mvgnu/glyclact): Transport, solvent extrusion
Organism: an organism or community that the file does not name
16 reactions and 12 genes.
The model file names no subsystems; reactions are grouped by the subsystem or pathway that their identifiers have in BiGG, VMH, KEGG or MetaCyc, so a group may be only a fragment of its pathway.

- Ampicillin [periplasm] + H+ [periplasm] → Ampicillin [extracellular space] + H+ [cytosol]. Ampicilin  transport out via proton antiport TtgABC system  periplasmexternal, encoded by (IFHBDIEI_02876 and IFHBDIEI_03835) or (IFHBDIEI_02201 and IFHBDIEI_02202 and IFHBDIEI_02203).
- Chloramphenicol [cytosol] + H+ [periplasm] → Chloramphenicol [extracellular space] + H+ [cytosol]. Chloramphenicol extrusion, encoded by (IFHBDIEI_02876 and IFHBDIEI_03835) or (IFHBDIEI_02201 and IFHBDIEI_02202 and IFHBDIEI_02203).
- Formaldehyde [cytosol] + H+ [periplasm] → Formaldehyde [extracellular space] + H+ [cytosol]. Formaldehyde extrusion pump, encoded by IFHBDIEI_00387 and IFHBDIEI_00388 and IFHBDIEI_01613.
- Formaldehyde [cytosol] + H+ [periplasm] → Formaldehyde [periplasm] + H+ [cytosol]. Formaldehyde extrusion  pp, encoded by IFHBDIEI_03320 or IFHBDIEI_04392.
- H+ [periplasm] + Indole 3 acetate [cytosol] → H+ [cytosol] + Indole 3 acetate [periplasm]. Indole 3 acetic acid export  periplasm, encoded by IFHBDIEI_01808.
- H+ [periplasm] + Indole [cytosol] → H+ [cytosol] + Indole [extracellular space]. Indole transport out via proton antiport  cytosolexternal, encoded by (IFHBDIEI_02876 and IFHBDIEI_03835) or (IFHBDIEI_02201 and IFHBDIEI_02202 and IFHBDIEI_02203).
- H+ [periplasm] + Indole [periplasm] → H+ [cytosol] + Indole [extracellular space]. Indole transport out via proton antiport  periplasmexternal, encoded by (IFHBDIEI_02876 and IFHBDIEI_03835) or (IFHBDIEI_02201 and IFHBDIEI_02202 and IFHBDIEI_02203).
- H+ [periplasm] + M-Xylene [cytosol] → H+ [cytosol] + M-Xylene [extracellular space]. M xylene  transport out via proton antiport  cytosolexternal, encoded by (IFHBDIEI_02876 and IFHBDIEI_03835) or (IFHBDIEI_02201 and IFHBDIEI_02202 and IFHBDIEI_02203).
- H+ [periplasm] + M-Xylene [periplasm] → H+ [cytosol] + M-Xylene [extracellular space]. M xylene transport out via proton antiport  periplasmexternal, encoded by (IFHBDIEI_02876 and IFHBDIEI_03835) or (IFHBDIEI_02201 and IFHBDIEI_02202 and IFHBDIEI_02203).
- H+ [periplasm] + P-methyltoluene [cytosol] → H+ [cytosol] + P-methyltoluene [extracellular space]. P xylene  transport out via proton antiport  cytosolexternal, encoded by (IFHBDIEI_02876 and IFHBDIEI_03835) or (IFHBDIEI_02201 and IFHBDIEI_02202 and IFHBDIEI_02203).
- H+ [periplasm] + P-methyltoluene [periplasm] → H+ [cytosol] + P-methyltoluene [extracellular space]. P xylene transport out via proton antiport  periplasmexternal, encoded by (IFHBDIEI_02876 and IFHBDIEI_03835) or (IFHBDIEI_02201 and IFHBDIEI_02202 and IFHBDIEI_02203).
- H+ [periplasm] + Toluene [cytosol] → H+ [cytosol] + Toluene [extracellular space]. Toluene  transport out via proton antiport  cytosolexternal, encoded by (IFHBDIEI_02876 and IFHBDIEI_03835) or (IFHBDIEI_02201 and IFHBDIEI_02202 and IFHBDIEI_02203).
- H+ [periplasm] + Toluene [cytosol] → H+ [cytosol] + Toluene [periplasm]. Toluene  transport out via proton antiport  cytosolperiplasm, encoded by IFHBDIEI_01410.
- H+ [periplasm] + Toluene [periplasm] → H+ [cytosol] + Toluene [extracellular space]. Toluene transport out via proton antiport  periplasmexternal, encoded by (IFHBDIEI_02876 and IFHBDIEI_03835) or (IFHBDIEI_02201 and IFHBDIEI_02202 and IFHBDIEI_02203).
- H+ [periplasm] + Tetracycline [cytosol] → H+ [cytosol] + Tetracycline [extracellular space]. Tetracycline transport via TtgABC  system, encoded by (IFHBDIEI_02876 and IFHBDIEI_03835) or (IFHBDIEI_02201 and IFHBDIEI_02202 and IFHBDIEI_02203).
- H+ [periplasm] + Tetracycline [cytosol] → H+ [cytosol] + Tetracycline [periplasm]. Tetracycline Efflux  MSF, encoded by IFHBDIEI_01410.

Genes: IFHBDIEI_02876, IFHBDIEI_03835, IFHBDIEI_02201, IFHBDIEI_02202, IFHBDIEI_02203, IFHBDIEI_00387, IFHBDIEI_00388, IFHBDIEI_01613, IFHBDIEI_03320, IFHBDIEI_04392, IFHBDIEI_01808, IFHBDIEI_01410